Metabolic pathways - Thiohalobacter sp. COW1 (part 3 of 6)
KEGG pathway thic01100
Organism: Thiohalobacter sp. COW1 (Prokaryotes > Bacteria > other Gammaproteobacteria > Thiohalobacter)
Genes are placed on KEGG's reference pathway by orthology. The organism may not use every step.
Only part of this genome's gene assignments is listed here.

Pyruvate oxidation, pyruvate => acetyl-CoA (module M00307, complete in this genome)
- Alternative to steps 1-3: Pyruvate <=> Acetyl-CoA. Pyruvate + CoA + NAD+ <=> Acetyl-CoA + CO2 + NADH + H+ (R00209, EC 1.2.1.104). Catalysed by pyruvate dehydrogenase E1 component subunit alpha: pdhA; pyruvate dehydrogenase E1 component subunit beta: TspCOW1_32570; dihydrolipoyl dehydrogenase: lpdG, TspCOW1_27510, TspCOW1_32580. Alternatively: 2 Reduced ferredoxin + Acetyl-CoA + CO2 + 2 H+ <=> 2 Oxidized ferredoxin + Pyruvate + CoA (R01196, EC 1.2.7.1). Catalysed by pyruvate-ferredoxin/flavodoxin oxidoreductase: TspCOW1_14200. Alternatively: Pyruvate + CoA + Oxidized flavodoxin <=> Acetyl-CoA + CO2 + Reduced flavodoxin (R10866, EC 1.2.8.1). Catalysed by pyruvate-ferredoxin/flavodoxin oxidoreductase: TspCOW1_14200.
4) Enzyme N6-(dihydrolipoyl)lysine <=> Enzyme N6-(lipoyl)lysine. Reaction R07618 (lpdG, TspCOW1_27510, TspCOW1_32580), as in step 3 of module M00011.

dTDP-L-Rha biosynthesis, Glc-1P => dTDP-L-Rha (module M00793, complete in this genome)
1) D-Glucose 1-phosphate <=> dTDP-glucose. dTTP + D-Glucose 1-phosphate <=> Diphosphate + dTDP-glucose (R02328, EC 2.7.7.24). Catalysed by glucose-1-phosphate thymidylyltransferase: rmlA (TspCOW1_21230).
2) dTDP-glucose <=> dTDP-4-oxo-6-deoxy-D-glucose. dTDP-glucose <=> dTDP-4-oxo-6-deoxy-D-glucose + H2O (R06513, EC 4.2.1.46). Catalysed by dTDP-glucose 4,6-dehydratase: TspCOW1_21200.
3) dTDP-4-oxo-6-deoxy-D-glucose <=> dTDP-4-dehydro-beta-L-rhamnose (R06514, EC 5.1.3.13). Catalysed by dTDP-4-dehydrorhamnose 3,5-epimerase: rfbC (TspCOW1_21220).
4) dTDP-4-dehydro-beta-L-rhamnose <=> dTDP-L-rhamnose. dTDP-L-rhamnose + NADP+ <=> dTDP-4-dehydro-beta-L-rhamnose + NADPH + H+ (R02777, EC 1.1.1.133). Catalysed by dTDP-4-dehydrorhamnose reductase: rfbD (TspCOW1_21210).

Glycogen biosynthesis, glucose-1P => glycogen/starch (module M00854, complete in this genome)
1) D-Glucose 1-phosphate <=> UDP-glucose. UTP + D-Glucose 1-phosphate <=> Diphosphate + UDP-glucose (R00289, EC 2.7.7.9). Catalysed by UTP--glucose-1-phosphate uridylyltransferase: TspCOW1_04870.
2) UDP-glucose <=> Amylose. Reaction R00292.
3) From the substrate of step 1: D-Glucose 1-phosphate <=> ADP-glucose. ATP + D-Glucose 1-phosphate <=> Diphosphate + ADP-glucose (R00948, EC 2.7.7.27). Catalysed by glucose-1-phosphate adenylyltransferase: glgC (TspCOW1_11190), glgC2 (TspCOW1_32260).
4) ADP-glucose <=> Amylose. ADP-glucose + Amylose <=> ADP + Amylose (R02421, EC 2.4.1.21). Catalysed by starch synthase: glgA (TspCOW1_16830).
5) Amylose <=> Starch (R02110, EC 2.4.1.18). Catalysed by 1,4-alpha-glucan branching enzyme: glgB (TspCOW1_11200).

Lipoic acid biosynthesis, plants and bacteria, octanoyl-ACP => dihydrolipoyl-E2/H (module M00881, complete in this genome)
1) Octanoyl-[acp] <=> [Lipoyl-carrier protein E2]-N6-octanoyl-L-lysine. Octanoyl-[acp] + Lipoyl-carrier protein E2 <=> [Lipoyl-carrier protein E2]-N6-octanoyl-L-lysine + Acyl-carrier protein (R12427, EC 2.3.1.181). Catalysed by lipoyl(octanoyl) transferase: lipB (TspCOW1_29320).
2) [Lipoyl-carrier protein E2]-N6-octanoyl-L-lysine <=> Enzyme N6-(dihydrolipoyl)lysine. [Lipoyl-carrier protein E2]-N6-octanoyl-L-lysine + [Fe-S] cluster scaffold protein carrying a [4Fe-4S]2+ cluster + 2 S-Adenosyl-L-methionine + 2 Reduced [2Fe-2S] ferredoxin + 8 H+ <=> Enzyme N6-(dihydrolipoyl)lysine + [Fe-S] cluster scaffold protein + 2 Hydrogen sulfide + 4 Fe2+ + 2 L-Methionine + 2 5'-Deoxyadenosine + 2 Oxidized [2Fe-2S] ferredoxin (R12423, EC 2.8.1.8). Catalysed by lipoyl synthase: lipA (TspCOW1_29310).
3) From the substrate of step 1: Octanoyl-[acp] <=> [Glycine cleavage system H]-N6-octanoyl-L-lysine. Octanoyl-[acp] + Glycine cleavage system H <=> [Glycine cleavage system H]-N6-octanoyl-L-lysine + Acyl-carrier protein (R12428, EC 2.3.1.181). Catalysed by lipoyl(octanoyl) transferase: lipB.
4) [Glycine cleavage system H]-N6-octanoyl-L-lysine <=> Dihydrolipoylprotein. [Glycine cleavage system H]-N6-octanoyl-L-lysine + [Fe-S] cluster scaffold protein carrying a [4Fe-4S]2+ cluster + 2 S-Adenosyl-L-methionine + 2 Reduced [2Fe-2S] ferredoxin + 8 H+ <=> Dihydrolipoylprotein + [Fe-S] cluster scaffold protein + 2 Hydrogen sulfide + 4 Fe2+ + 2 L-Methionine + 2 5'-Deoxyadenosine + 2 Oxidized [2Fe-2S] ferredoxin (R12424, EC 2.8.1.8). Catalysed by lipoyl synthase: lipA.

UDP-MurNAc biosynthesis, anhMurNAc => UDP-MurNAc (module M00996, complete in this genome)
1) 1,6-Anhydro-N-acetyl-beta-muramate <=> N-Acetylmuramic acid 6-phosphate. ATP + 1,6-Anhydro-N-acetyl-beta-muramate + H2O <=> ADP + N-Acetylmuramic acid 6-phosphate (R12755, EC 2.7.1.170). Catalysed by anhydro-N-acetylmuramic acid kinase: anmK (TspCOW1_30610).
2) N-Acetylmuramic acid 6-phosphate <=> N-Acetylmuramate. N-Acetylmuramic acid 6-phosphate + H2O <=> N-Acetylmuramate + Orthophosphate (R11785, EC 3.1.3.105). Catalysed by N-acetyl-D-muramate 6-phosphate phosphatase: TspCOW1_04490.
3) N-Acetylmuramate <=> N-Acetylmuramic acid alpha-1-phosphate. N-Acetylmuramate + ATP <=> N-Acetylmuramic acid alpha-1-phosphate + ADP (R11024, EC 2.7.1.221). Catalysed by N-acetylmuramate 1-kinase: TspCOW1_29190.
4) N-Acetylmuramic acid alpha-1-phosphate <=> UDP-N-acetylmuramate. N-Acetylmuramic acid alpha-1-phosphate + UTP <=> UDP-N-acetylmuramate + Diphosphate (R11025, EC 2.7.7.99). Catalysed by N-acetyl-alpha-D-muramate 1-phosphate uridylyltransferase: TspCOW1_29200.

Proline biosynthesis, glutamate => proline (module M00015, complete in this genome)
1) L-Glutamate <=> L-Glutamyl 5-phosphate. ATP + L-Glutamate <=> ADP + L-Glutamyl 5-phosphate (R00239, EC 2.7.2.11). Catalysed by glutamate 5-kinase: proB (TspCOW1_17570).
2) L-Glutamyl 5-phosphate <=> L-Glutamate 5-semialdehyde. L-Glutamate 5-semialdehyde + Orthophosphate + NADP+ <=> L-Glutamyl 5-phosphate + NADPH + H+ (R03313, EC 1.2.1.41). Catalysed by glutamate-5-semialdehyde dehydrogenase: proA (TspCOW1_16680).
3) L-Glutamate 5-semialdehyde <=> (S)-1-Pyrroline-5-carboxylate. L-Glutamate 5-semialdehyde <=> (S)-1-Pyrroline-5-carboxylate + H2O (R03314). Non-enzymatic.
4) (S)-1-Pyrroline-5-carboxylate <=> L-Proline. L-Proline + NADP+ <=> (S)-1-Pyrroline-5-carboxylate + NADPH + H+ (R01251, EC 1.5.1.2). Catalysed by pyrroline-5-carboxylate reductase: proC (TspCOW1_27750).

Phosphatidylcholine (PC) biosynthesis, PE => PC (module M00091, complete in this genome)
1) Phosphatidylethanolamine <=> Phosphatidyl-N-methylethanolamine. S-Adenosyl-L-methionine + Phosphatidylethanolamine <=> S-Adenosyl-L-homocysteine + Phosphatidyl-N-methylethanolamine (R02056, EC 2.1.1.17). Catalysed by phosphatidylethanolamine/phosphatidyl-N-methylethanolamine N-methyltransferase: pmtA (TspCOW1_10250).
2) Phosphatidyl-N-methylethanolamine <=> Phosphatidyl-N-dimethylethanolamine. S-Adenosyl-L-methionine + Phosphatidyl-N-methylethanolamine <=> S-Adenosyl-L-homocysteine + Phosphatidyl-N-dimethylethanolamine (R03424, EC 2.1.1.71). Catalysed by phosphatidylethanolamine/phosphatidyl-N-methylethanolamine N-methyltransferase: pmtA.
3) Phosphatidyl-N-dimethylethanolamine <=> Phosphatidylcholine. S-Adenosyl-L-methionine + Phosphatidyl-N-dimethylethanolamine <=> S-Adenosyl-L-homocysteine + Phosphatidylcholine (R01320, EC 2.1.1.71). Catalysed by phosphatidylethanolamine/phosphatidyl-N-methylethanolamine N-methyltransferase: pmtA.

Phosphatidylethanolamine (PE) biosynthesis, PA => PS => PE (module M00093, complete in this genome)
1) Phosphatidate <=> CDP-diacylglycerol. CTP + Phosphatidate <=> Diphosphate + CDP-diacylglycerol (R01799, EC 2.7.7.41). Catalysed by phosphatidate cytidylyltransferase: cdsA-1 (TspCOW1_05790).
2) CDP-diacylglycerol <=> Phosphatidylserine. CDP-diacylglycerol + L-Serine <=> CMP + Phosphatidylserine (R01800, EC 2.7.8.8). Catalysed by CDP-diacylglycerol---serine O-phosphatidyltransferase: pssA (TspCOW1_32160).
3) Phosphatidylserine <=> Phosphatidylethanolamine. Phosphatidylserine <=> Phosphatidylethanolamine + CO2 (R02055, EC 4.1.1.65). Catalysed by phosphatidylserine decarboxylase: psd (TspCOW1_11060).

Arginine biosynthesis, ornithine => arginine (module M00844, complete in this genome)
1) Carbamoyl phosphate + L-Ornithine <=> L-Citrulline. Carbamoyl phosphate + L-Ornithine <=> Orthophosphate + L-Citrulline (R01398, EC 2.1.3.3). Catalysed by ornithine carbamoyltransferase: argF (TspCOW1_32660).
2) L-Citrulline + L-Aspartate <=> N-(L-Arginino)succinate. ATP + L-Citrulline + L-Aspartate <=> AMP + Diphosphate + N-(L-Arginino)succinate (R01954, EC 6.3.4.5). Catalysed by argininosuccinate synthase: argG (TspCOW1_32600).
3) N-(L-Arginino)succinate <=> L-Arginine + Fumarate. N-(L-Arginino)succinate <=> Fumarate + L-Arginine (R01086, EC 4.3.2.1). Catalysed by argininosuccinate lyase: argH (TspCOW1_24190).

GDP-Man biosynthesis, Fru-6P => GDP-Man (module M01000, complete in this genome)
1) D-Fructose 6-phosphate <=> D-Mannose 6-phosphate. D-Mannose 6-phosphate <=> D-Fructose 6-phosphate (R00772, EC 5.3.1.8). Catalysed by mannose-1-phosphate guanylyltransferase / mannose-6-phosphate isomerase: xanB (TspCOW1_04700).
2) D-Mannose 6-phosphate <=> D-Mannose 1-phosphate (R01818, EC 5.4.2.8). Catalysed by phosphomannomutase: manB (TspCOW1_21340); phosphomannomutase / phosphoglucomutase: TspCOW1_27640.
3) D-Mannose 1-phosphate <=> GDP-mannose. GTP + D-Mannose 1-phosphate <=> Diphosphate + GDP-mannose (R00885, EC 2.7.7.13). Catalysed by mannose-1-phosphate guanylyltransferase / mannose-6-phosphate isomerase: xanB.

Glutathione biosynthesis, glutamate => glutathione (module M00118, complete in this genome)
1) L-Glutamate <=> gamma-L-Glutamyl-L-cysteine. ATP + L-Glutamate + L-Cysteine <=> ADP + Orthophosphate + gamma-L-Glutamyl-L-cysteine (R00894, EC 6.3.2.2). Catalysed by glutamate---cysteine ligase: TspCOW1_27910.
2) gamma-L-Glutamyl-L-cysteine <=> Glutathione. ATP + gamma-L-Glutamyl-L-cysteine + Glycine <=> ADP + Orthophosphate + Glutathione (R00497, EC 6.3.2.3). Catalysed by glutathione synthase: gshB (TspCOW1_27900), chpB (TspCOW1_27980).

GDP-L-Fuc biosynthesis, GDP-Man => GDP-L-Fuc (module M01016, complete in this genome)
1) GDP-mannose <=> GDP-4-dehydro-6-deoxy-D-mannose. GDP-mannose <=> GDP-4-dehydro-6-deoxy-D-mannose + H2O (R00888, EC 4.2.1.47). Catalysed by GDPmannose 4,6-dehydratase: gmd (TspCOW1_20980).
2) GDP-4-dehydro-6-deoxy-D-mannose <=> GDP-L-fucose. GDP-L-fucose + NADP+ <=> GDP-4-dehydro-6-deoxy-D-mannose + NADPH + H+ (R05692, EC 1.1.1.271). Catalysed by GDP-L-fucose synthase: fcl (TspCOW1_20970).

UDP-GlcA/GalA biosynthesis, UDP-Glc => UDP-GlcA => UDP-GalA (module M00999, complete in this genome)
1) UDP-glucose <=> UDP-glucuronate. UDP-glucose + H2O + 2 NAD+ <=> UDP-glucuronate + 2 NADH + 2 H+ (R00286, EC 1.1.1.22). Catalysed by UDPglucose 6-dehydrogenase: TspCOW1_30810.
2) UDP-glucuronate <=> UDP-D-galacturonate (R01385, EC 5.1.3.6). Catalysed by UDP-glucuronate 4-epimerase: TspCOW1_03160.

Reductive pentose phosphate cycle (Calvin cycle) (module M00165, partly present)
1) CO2 + D-Ribulose 1,5-bisphosphate <=> 3-Phospho-D-glycerate. D-Ribulose 1,5-bisphosphate + CO2 + H2O <=> 2 3-Phospho-D-glycerate (R00024, EC 4.1.1.39). Catalysed by ribulose-bisphosphate carboxylase large chain: cbbL_1 (TspCOW1_19810), cbbL_2 (TspCOW1_22440); ribulose-bisphosphate carboxylase small chain: rbcS_1 (TspCOW1_19800), TspCOW1_20130, rbcS_2 (TspCOW1_22430).
2) 3-Phospho-D-glycerate <=> 3-Phospho-D-glyceroyl phosphate. Reaction R01512 (pgk), as in step 7 of module M00001.
3) 3-Phospho-D-glyceroyl phosphate <=> D-Glyceraldehyde 3-phosphate. Reaction R01061 (gapA), as in step 6 of module M00001.
4) D-Glyceraldehyde 3-phosphate <=> Glycerone phosphate. Reaction R01015 (tpiA), as in step 5 of module M00001.
5) D-Glyceraldehyde 3-phosphate + Glycerone phosphate <=> D-Fructose 1,6-bisphosphate. Reaction R01068 (TspCOW1_07590, TspCOW1_04050, TspCOW1_28150, TspCOW1_10970), as in step 4 of module M00001.
6) D-Fructose 1,6-bisphosphate <=> D-Fructose 6-phosphate. D-Fructose 1,6-bisphosphate + H2O <=> D-Fructose 6-phosphate + Orthophosphate (R00762, EC 3.1.3.11). Catalysed by fructose-1,6-bisphosphatase I: fbp (TspCOW1_18200).
7) D-Fructose 6-phosphate + D-Glyceraldehyde 3-phosphate <=> D-Erythrose 4-phosphate + D-Xylulose 5-phosphate (R01067, EC 2.2.1.1). Catalysed by transketolase: tktA (TspCOW1_28110).
8) D-Erythrose 4-phosphate + Glycerone phosphate <=> Sedoheptulose 1,7-bisphosphate. Sedoheptulose 1,7-bisphosphate <=> Glycerone phosphate + D-Erythrose 4-phosphate (R01829, EC 4.1.2.13). Catalysed by fructose-bisphosphate aldolase, class I: TspCOW1_07590; fructose-bisphosphate aldolase, class II: TspCOW1_04050, TspCOW1_28150; fructose-bisphosphate aldolase, class I: TspCOW1_10970.
9) From the product of step 7: D-Erythrose 4-phosphate + D-Fructose 6-phosphate <=> Sedoheptulose 7-phosphate + D-Glyceraldehyde 3-phosphate. Reaction R08575.
10) From the product of step 8: Sedoheptulose 1,7-bisphosphate <=> Sedoheptulose 7-phosphate. Reaction R01845.
11) Sedoheptulose 7-phosphate + D-Glyceraldehyde 3-phosphate <=> D-Ribose 5-phosphate + D-Xylulose 5-phosphate (R01641, EC 2.2.1.1). Catalysed by transketolase: tktA.
12) D-Ribose 5-phosphate <=> D-Ribulose 5-phosphate (R01056, EC 5.3.1.6). Catalysed by ribose 5-phosphate isomerase A: rpiA (TspCOW1_28710).
13) From the product of step 11: D-Xylulose 5-phosphate <=> D-Ribulose 5-phosphate. D-Ribulose 5-phosphate <=> D-Xylulose 5-phosphate (R01529, EC 5.1.3.1). Catalysed by ribulose-phosphate 3-epimerase: TspCOW1_28540.
14) D-Ribulose 5-phosphate <=> D-Ribulose 1,5-bisphosphate. ATP + D-Ribulose 5-phosphate <=> ADP + D-Ribulose 1,5-bisphosphate (R01523, EC 2.7.1.19). Catalysed by phosphoribulokinase: TspCOW1_21890.

Reductive citrate cycle (Arnon-Buchanan cycle) (module M00173, partly present)
1) Acetyl-CoA <=> Pyruvate. Reaction R01196 (TspCOW1_14200), as in the alternative to steps 1-3 of module M00307. Alternatively: Reaction R10866 (TspCOW1_14200), as in the alternative to steps 1-3 of module M00307.
2) Pyruvate <=> Phosphoenolpyruvate. ATP + Pyruvate + H2O <=> AMP + Phosphoenolpyruvate + Orthophosphate (R00199, EC 2.7.9.2). Catalysed by pyruvate, water dikinase: ppsA (TspCOW1_02790).
3) Phosphoenolpyruvate <=> Oxaloacetate. Orthophosphate + Oxaloacetate <=> H2O + Phosphoenolpyruvate + CO2 (R00345, EC 4.1.1.31). Catalysed by phosphoenolpyruvate carboxylase: ppc (TspCOW1_16840).
- Alternative to steps 2-3: Pyruvate <=> Oxaloacetate. ATP + Pyruvate + HCO3- <=> ADP + Orthophosphate + Oxaloacetate (R00344, EC 6.4.1.1). Catalysed by pyruvate carboxylase subunit A: TspCOW1_08220; pyruvate carboxylase subunit B: oadA (TspCOW1_08240).
4) Oxaloacetate <=> (S)-Malate. Reaction R00342.
5) (S)-Malate <=> Fumarate. Reaction R01082 (fumC1), as in step 6 of module M00011.
6) Fumarate <=> Succinate. Reaction R02164 (sdhA, sdhB), as in step 5 of module M00011.
7) Succinate <=> Succinyl-CoA. Reaction R00405 (sucD, sucC), as in step 4 of module M00011.
8) Succinyl-CoA <=> 2-Oxoglutarate. Reaction R01197.
9) 2-Oxoglutarate <=> Isocitrate. Reaction R00267 (icd, TspCOW1_09910), as in step 3 of module M00010.
10) Isocitrate <=> cis-Aconitate. Reaction R01900 (TspCOW1_06590), as in step 2 of module M00010.
11) cis-Aconitate <=> Citrate. Reaction R01325 (TspCOW1_06590), as in step 2 of module M00010.
12) Citrate <=> (3S)-Citryl-CoA. Reaction R01322.
13) (3S)-Citryl-CoA <=> Oxaloacetate + Acetyl-CoA. Reaction R00354.

KDO2-lipid A biosynthesis, Raetz pathway, LpxL-LpxM type (module M00060, partly present)
1) UDP-N-acetyl-alpha-D-glucosamine <=> UDP-3-O-(3-hydroxytetradecanoyl)-N-acetylglucosamine. (3R)-3-Hydroxytetradecanoyl-[acyl-carrier protein] + UDP-N-acetyl-alpha-D-glucosamine <=> Acyl-carrier protein + UDP-3-O-(3-hydroxytetradecanoyl)-N-acetylglucosamine (R04567, EC 2.3.1.129). Catalysed by UDP-N-acetylglucosamine acyltransferase: lpxA (TspCOW1_05860).
2) UDP-3-O-(3-hydroxytetradecanoyl)-N-acetylglucosamine <=> UDP-3-O-(3-hydroxytetradecanoyl)-D-glucosamine. UDP-3-O-(3-hydroxytetradecanoyl)-N-acetylglucosamine + H2O <=> UDP-3-O-(3-hydroxytetradecanoyl)-D-glucosamine + Acetate (R04587, EC 3.5.1.108). Catalysed by UDP-3-O-[3-hydroxymyristoyl] N-acetylglucosamine deacetylase: lpxC (TspCOW1_31560).
3) UDP-3-O-(3-hydroxytetradecanoyl)-D-glucosamine <=> UDP-2,3-bis(3-hydroxytetradecanoyl)glucosamine. UDP-3-O-(3-hydroxytetradecanoyl)-D-glucosamine + (3R)-3-Hydroxytetradecanoyl-[acyl-carrier protein] <=> UDP-2,3-bis(3-hydroxytetradecanoyl)glucosamine + Acyl-carrier protein (R04550, EC 2.3.1.191). Catalysed by UDP-3-O-[3-hydroxymyristoyl] glucosamine N-acyltransferase: lpxD (TspCOW1_05840).
4) UDP-2,3-bis(3-hydroxytetradecanoyl)glucosamine <=> Lipid X. UDP-2,3-bis(3-hydroxytetradecanoyl)glucosamine + H2O <=> UMP + Lipid X (R04549, EC 3.6.1.54). Catalysed by UDP-2,3-diacylglucosamine hydrolase: lpxH (TspCOW1_10690).
5) UDP-2,3-bis(3-hydroxytetradecanoyl)glucosamine + Lipid X <=> Lipid A disaccharide. UDP-2,3-bis(3-hydroxytetradecanoyl)glucosamine + Lipid X <=> UDP + Lipid A disaccharide (R04606, EC 2.4.1.182). Catalysed by lipid-A-disaccharide synthase: lpxB (TspCOW1_05870).
6) Lipid A disaccharide <=> 2,3,2'3'-Tetrakis(3-hydroxytetradecanoyl)-D-glucosaminyl-1,6-beta-D-glucosamine 1,4'-bisphosphate. ATP + Lipid A disaccharide <=> ADP + 2,3,2'3'-Tetrakis(3-hydroxytetradecanoyl)-D-glucosaminyl-1,6-beta-D-glucosamine 1,4'-bisphosphate (R04657, EC 2.7.1.130). Catalysed by tetraacyldisaccharide 4'-kinase: lpxK (TspCOW1_08420).
7) 2,3,2'3'-Tetrakis(3-hydroxytetradecanoyl)-D-glucosaminyl-1,6-beta-D-glucosamine 1,4'-bisphosphate <=> 3-Deoxy-D-manno-octulosonyl-lipid IV(A). 2,3,2'3'-Tetrakis(3-hydroxytetradecanoyl)-D-glucosaminyl-1,6-beta-D-glucosamine 1,4'-bisphosphate + CMP-3-deoxy-D-manno-octulosonate <=> 3-Deoxy-D-manno-octulosonyl-lipid IV(A) + CMP (R04658, EC 2.4.99.12). Catalysed by 3-deoxy-D-manno-octulosonic-acid transferase: waaA (TspCOW1_20720).
8) 3-Deoxy-D-manno-octulosonyl-lipid IV(A) <=> KDO2-lipid IVA. 3-Deoxy-D-manno-octulosonyl-lipid IV(A) + CMP-3-deoxy-D-manno-octulosonate <=> KDO2-lipid IVA + CMP (R05074, EC 2.4.99.13). Catalysed by 3-deoxy-D-manno-octulosonic-acid transferase: waaA.
9) KDO2-lipid IVA <=> Lauroyl-KDO2-lipid IV(A). Dodecanoyl-[acyl-carrier protein] + KDO2-lipid IVA <=> Lauroyl-KDO2-lipid IV(A) + Acyl-carrier protein (R05146, EC 2.3.1.241). Catalysed by Kdo2-lipid IVA lauroyltransferase/acyltransferase: TspCOW1_13420, TspCOW1_13440, lpxL (TspCOW1_20730), htrB (TspCOW1_23990).
10) Lauroyl-KDO2-lipid IV(A) <=> KDO2-lipid A. Reaction R05075.

Riboflavin biosynthesis, plants and bacteria, GTP => riboflavin/FMN/FAD (module M00125, partly present)
1) GTP <=> 2,5-Diamino-6-(5-phospho-D-ribosylamino)pyrimidin-4(3H)-one. GTP + 4 H2O <=> Formate + 2,5-Diamino-6-(5-phospho-D-ribosylamino)pyrimidin-4(3H)-one + 2 Orthophosphate (R00425, EC 3.5.4.25). Catalysed by 3,4-dihydroxy 2-butanone 4-phosphate synthase / GTP cyclohydrolase II: ribB (TspCOW1_14770).
2) 2,5-Diamino-6-(5-phospho-D-ribosylamino)pyrimidin-4(3H)-one <=> 5-Amino-6-(5'-phosphoribosylamino)uracil. 2,5-Diamino-6-(5-phospho-D-ribosylamino)pyrimidin-4(3H)-one + H2O <=> 5-Amino-6-(5'-phosphoribosylamino)uracil + Ammonia (R03459, EC 3.5.4.26). Catalysed by diaminohydroxyphosphoribosylaminopyrimidine deaminase / 5-amino-6-(5-phosphoribosylamino)uracil reductase: ribD (TspCOW1_14790).
3) 5-Amino-6-(5'-phosphoribosylamino)uracil <=> 5-Amino-6-(5'-phospho-D-ribitylamino)uracil. 5-Amino-6-(5'-phospho-D-ribitylamino)uracil + NADP+ <=> 5-Amino-6-(5'-phosphoribosylamino)uracil + NADPH + H+ (R03458, EC 1.1.1.193). Catalysed by diaminohydroxyphosphoribosylaminopyrimidine deaminase / 5-amino-6-(5-phosphoribosylamino)uracil reductase: ribD.
4) 5-Amino-6-(5'-phospho-D-ribitylamino)uracil <=> 5-Amino-6-(1-D-ribitylamino)uracil. Reaction R07280.
5) New starting compound: D-Ribulose 5-phosphate <=> L-3,4-Dihydroxybutan-2-one 4-phosphate. D-Ribulose 5-phosphate <=> L-3,4-Dihydroxybutan-2-one 4-phosphate + Formate (R07281, EC 4.1.99.12). Catalysed by 3,4-dihydroxy 2-butanone 4-phosphate synthase / GTP cyclohydrolase II: ribB.
6) 5-Amino-6-(1-D-ribitylamino)uracil + L-3,4-Dihydroxybutan-2-one 4-phosphate <=> 6,7-Dimethyl-8-(D-ribityl)lumazine. 5-Amino-6-(1-D-ribitylamino)uracil + L-3,4-Dihydroxybutan-2-one 4-phosphate <=> 6,7-Dimethyl-8-(D-ribityl)lumazine + 2 H2O + Orthophosphate (R04457, EC 2.5.1.78). Catalysed by 6,7-dimethyl-8-ribityllumazine synthase: ribH (TspCOW1_14760).
7) 6,7-Dimethyl-8-(D-ribityl)lumazine <=> Riboflavin. 2 6,7-Dimethyl-8-(D-ribityl)lumazine <=> Riboflavin + 5-Amino-6-(1-D-ribitylamino)uracil (R00066, EC 2.5.1.9). Catalysed by riboflavin synthase: ribC (TspCOW1_14780).
8) Riboflavin <=> FMN. ATP + Riboflavin <=> ADP + FMN (R00549, EC 2.7.1.26). Catalysed by riboflavin kinase / FMN adenylyltransferase: TspCOW1_17540.
9) FMN <=> FAD. ATP + FMN <=> Diphosphate + FAD (R00161, EC 2.7.7.2). Catalysed by riboflavin kinase / FMN adenylyltransferase: TspCOW1_17540.

C5 isoprenoid biosynthesis, non-mevalonate pathway (module M00096, partly present)
1) D-Glyceraldehyde 3-phosphate + Pyruvate <=> 1-Deoxy-D-xylulose 5-phosphate. Pyruvate + D-Glyceraldehyde 3-phosphate <=> 1-Deoxy-D-xylulose 5-phosphate + CO2 (R05636, EC 2.2.1.7). Catalysed by 1-deoxy-D-xylulose-5-phosphate synthase: dxs (TspCOW1_14690).
2) 1-Deoxy-D-xylulose 5-phosphate <=> 2-C-Methyl-D-erythritol 4-phosphate. 2-C-Methyl-D-erythritol 4-phosphate + NADP+ <=> 1-Deoxy-D-xylulose 5-phosphate + NADPH + H+ (R05688, EC 1.1.1.267). Catalysed by 1-deoxy-D-xylulose-5-phosphate reductoisomerase: dxr (TspCOW1_05800).
3) 2-C-Methyl-D-erythritol 4-phosphate <=> 4-(Cytidine 5'-diphospho)-2-C-methyl-D-erythritol. 2-C-Methyl-D-erythritol 4-phosphate + CTP <=> 4-(Cytidine 5'-diphospho)-2-C-methyl-D-erythritol + Diphosphate (R05633, EC 2.7.7.60). Catalysed by 2-C-methyl-D-erythritol 4-phosphate cytidylyltransferase: ispD (TspCOW1_06000).
4) 4-(Cytidine 5'-diphospho)-2-C-methyl-D-erythritol <=> 2-Phospho-4-(cytidine 5'-diphospho)-2-C-methyl-D-erythritol. 4-(Cytidine 5'-diphospho)-2-C-methyl-D-erythritol + ATP <=> 2-Phospho-4-(cytidine 5'-diphospho)-2-C-methyl-D-erythritol + ADP (R05634, EC 2.7.1.148). Catalysed by 4-diphosphocytidyl-2-C-methyl-D-erythritol kinase: ispE (TspCOW1_29610).
5) 2-Phospho-4-(cytidine 5'-diphospho)-2-C-methyl-D-erythritol <=> 2-C-Methyl-D-erythritol 2,4-cyclodiphosphate. 2-Phospho-4-(cytidine 5'-diphospho)-2-C-methyl-D-erythritol <=> 2-C-Methyl-D-erythritol 2,4-cyclodiphosphate + CMP (R05637, EC 4.6.1.12). Catalysed by 2-C-methyl-D-erythritol 2,4-cyclodiphosphate synthase: ispF (TspCOW1_06010).
6) 2-C-Methyl-D-erythritol 2,4-cyclodiphosphate <=> 1-Hydroxy-2-methyl-2-butenyl 4-diphosphate. 2-C-Methyl-D-erythritol 2,4-cyclodiphosphate + 2 Reduced ferredoxin <=> 1-Hydroxy-2-methyl-2-butenyl 4-diphosphate + H2O + 2 Oxidized ferredoxin (R08689, EC 1.17.7.1). Catalysed by (E)-4-hydroxy-3-methylbut-2-enyl-diphosphate synthase: ispG (TspCOW1_17840). Alternatively: 1-Hydroxy-2-methyl-2-butenyl 4-diphosphate + H2O + Oxidized flavodoxin <=> 2-C-Methyl-D-erythritol 2,4-cyclodiphosphate + Reduced flavodoxin (R10859, EC 1.17.7.3). Catalysed by (E)-4-hydroxy-3-methylbut-2-enyl-diphosphate synthase: ispG.
7) 1-Hydroxy-2-methyl-2-butenyl 4-diphosphate <=> Isopentenyl diphosphate. 1-Hydroxy-2-methyl-2-butenyl 4-diphosphate + 2 Reduced ferredoxin + 2 H+ <=> Isopentenyl diphosphate + 2 Oxidized ferredoxin + H2O (R05884, EC 1.17.7.4). Catalysed by 4-hydroxy-3-methylbut-2-en-1-yl diphosphate reductase: ispH (TspCOW1_17500).
8) Isopentenyl diphosphate <=> Dimethylallyl diphosphate. Reaction R01123.

Ubiquinone biosynthesis, O2-independent, prokaryotes, chorismate (+ polyprenyl-PP) => ubiquinol (module M00989, partly present)
1) Chorismate <=> 4-Hydroxybenzoate. Reaction R01302 (ubiC), as in step 1 of module M00117.
2) 4-Hydroxybenzoate + all-trans-Polyprenyl diphosphate <=> 4-Hydroxy-3-polyprenylbenzoate. Reaction R05000 (ubiA), as in step 2 of module M00117.
3) 4-Hydroxy-3-polyprenylbenzoate <=> 2-Polyprenylphenol. Reaction R04985 (ubiD, ubiX), as in step 3 of module M00117.
4) 2-Polyprenylphenol <=> 2-Polyprenyl-6-hydroxyphenol. 2-Polyprenylphenol + Prephenate + Acceptor <=> 2-Polyprenyl-6-hydroxyphenol + Phenylpyruvate + CO2 + Reduced acceptor (R13439, EC 1.97.1.15). Catalysed by 2-(all-trans-polyprenyl)phenol 6-hydroxylase (prephenate) UbiU: TspCOW1_22570; 2-(all-trans-polyprenyl)phenol 6-hydroxylase (prephenate) UbiV: TspCOW1_22560.
5) 2-Polyprenyl-6-hydroxyphenol <=> 2-Polyprenyl-6-methoxyphenol. Reaction R08769 (ubiG), as in step 5 of module M00117.
6) 2-Polyprenyl-6-methoxyphenol <=> 2-Methoxy-6-all-trans-polyprenyl-1,4-benzoquinol. 2-Polyprenyl-6-methoxyphenol + Prephenate + Acceptor <=> 2-Methoxy-6-all-trans-polyprenyl-1,4-benzoquinol + Phenylpyruvate + CO2 + Reduced acceptor (R13440, EC 1.97.1.15). Catalysed by 2-(all-trans-polyprenyl)phenol 6-hydroxylase (prephenate) UbiU: TspCOW1_22570; 2-(all-trans-polyprenyl)phenol 6-hydroxylase (prephenate) UbiV: TspCOW1_22560.
7) 2-Methoxy-6-all-trans-polyprenyl-1,4-benzoquinol <=> 5-Methoxy-2-methyl-3-(all-trans-polyprenyl)benzene-1,4-diol. Reaction R09737 (ubiE), as in step 7 of module M00117.
8) 5-Methoxy-2-methyl-3-(all-trans-polyprenyl)benzene-1,4-diol <=> 3-Demethylubiquinol. 5-Methoxy-2-methyl-3-(all-trans-polyprenyl)benzene-1,4-diol + Prephenate + Acceptor <=> 3-Demethylubiquinol + Phenylpyruvate + CO2 + Reduced acceptor (R13441, EC 1.97.1.15). Catalysed by 2-(all-trans-polyprenyl)phenol 6-hydroxylase (prephenate) UbiU: TspCOW1_22570; 2-(all-trans-polyprenyl)phenol 6-hydroxylase (prephenate) UbiV: TspCOW1_22560.
9) 3-Demethylubiquinol <=> Ubiquinol. Reaction R12657 (ubiG), as in step 9 of module M00117.

De novo pyrimidine biosynthesis, glutamine (+ PRPP) => UMP (module M00051, partly present)
1) L-Glutamine <=> Carbamoyl phosphate. 2 ATP + L-Glutamine + HCO3- + H2O <=> 2 ADP + Orthophosphate + L-Glutamate + Carbamoyl phosphate (R00575, EC 6.3.5.5). Catalysed by carbamoyl-phosphate synthase large subunit: carB (TspCOW1_09630); carbamoyl-phosphate synthase small subunit: carA (TspCOW1_09640).
2) Carbamoyl phosphate <=> N-Carbamoyl-L-aspartate. Carbamoyl phosphate + L-Aspartate <=> Orthophosphate + N-Carbamoyl-L-aspartate (R01397, EC 2.1.3.2). Catalysed by aspartate carbamoyltransferase catalytic subunit: pyrB_1 (TspCOW1_17310), pyrB_2 (TspCOW1_27820).
3) N-Carbamoyl-L-aspartate <=> (S)-Dihydroorotate. (S)-Dihydroorotate + H2O <=> N-Carbamoyl-L-aspartate (R01993, EC 3.5.2.3). Catalysed by dihydroorotase: pyrC_1 (TspCOW1_27810), pyrC_2 (TspCOW1_32550).
4) (S)-Dihydroorotate <=> Orotate. (S)-Dihydroorotate + Fumarate <=> Orotate + Succinate (R01867, EC 1.3.98.1). Catalysed by dihydroorotate dehydrogenase (fumarate): TspCOW1_14190. Alternatively: (S)-Dihydroorotate + NAD+ <=> Orotate + H+ + NADH (R01869, EC 1.3.1.14). Catalysed by dihydroorotate dehydrogenase electron transfer subunit: pyrK (TspCOW1_27800); dihydroorotate dehydrogenase (NAD+) catalytic subunit: pyrDB (TspCOW1_25580).
5) Orotate + 5-Phospho-alpha-D-ribose 1-diphosphate <=> Orotidine 5'-phosphate. Orotidine 5'-phosphate + Diphosphate <=> Orotate + 5-Phospho-alpha-D-ribose 1-diphosphate (R01870, EC 2.4.2.10). Catalysed by orotate phosphoribosyltransferase: pyrE (TspCOW1_27680).
6) Orotidine 5'-phosphate <=> UMP. Orotidine 5'-phosphate <=> UMP + CO2 (R00965, EC 4.1.1.23). Catalysed by orotidine-5'-phosphate decarboxylase: pyrF (TspCOW1_04680).

Methionine biosynthesis, aspartate => homoserine => methionine (module M00017, partly present)
1) L-Aspartate <=> 4-Phospho-L-aspartate. Reaction R00480 (lysC), as in step 1 of module M00016.
2) 4-Phospho-L-aspartate <=> L-Aspartate 4-semialdehyde. Reaction R02291 (asd), as in step 2 of module M00016.
3) L-Aspartate 4-semialdehyde <=> L-Homoserine. L-Homoserine + NAD+ <=> L-Aspartate 4-semialdehyde + NADH + H+ (R01773, EC 1.1.1.3). Catalysed by homoserine dehydrogenase: hom (TspCOW1_06200). Alternatively: L-Homoserine + NADP+ <=> L-Aspartate 4-semialdehyde + NADPH + H+ (R01775, EC 1.1.1.3). Catalysed by homoserine dehydrogenase: hom.
4) L-Homoserine <=> O-Succinyl-L-homoserine. Succinyl-CoA + L-Homoserine <=> CoA + O-Succinyl-L-homoserine (R01777, EC 2.3.1.46). Catalysed by homoserine O-succinyltransferase/O-acetyltransferase: TspCOW1_19480.
5) O-Succinyl-L-homoserine <=> L-Cystathionine. Reaction R03260.
6) From the product of step 3: L-Homoserine <=> O-Phospho-L-homoserine. Reaction R01771.
7) O-Phospho-L-homoserine <=> L-Cystathionine. Reaction R13363.
8) L-Cystathionine <=> L-Homocysteine. Reaction R01286.
9) L-Homocysteine <=> L-Methionine. 5-Methyltetrahydrofolate + L-Homocysteine <=> Tetrahydrofolate + L-Methionine (R00946, EC 2.1.1.13). Catalysed by 5-methyltetrahydrofolate--homocysteine methyltransferase: metH (TspCOW1_23150). Alternatively: 5-Methyltetrahydropteroyltri-L-glutamate + L-Homocysteine <=> Tetrahydropteroyltri-L-glutamate + L-Methionine (R04405, EC 2.1.1.14). Catalysed by 5-methyltetrahydropteroyltriglutamate--homocysteine methyltransferase: metE (TspCOW1_15240).

Formaldehyde assimilation, serine pathway (module M00346, partly present)
1) Glycine <=> L-Serine. 5,10-Methylenetetrahydrofolate + Glycine + H2O <=> Tetrahydrofolate + L-Serine (R00945, EC 2.1.2.1). Catalysed by glycine hydroxymethyltransferase: glyA1 (TspCOW1_14810).
2) L-Serine <=> Hydroxypyruvate. L-Serine + Glyoxylate <=> Hydroxypyruvate + Glycine (R00588, EC 2.6.1.45). Catalysed by alanine-glyoxylate transaminase / serine-glyoxylate transaminase / serine-pyruvate transaminase: agxT (TspCOW1_10480).
3) Hydroxypyruvate <=> D-Glycerate. D-Glycerate + NAD+ <=> Hydroxypyruvate + NADH + H+ (R01388, EC 1.1.1.29). Catalysed by glycerate dehydrogenase: hprA (TspCOW1_18340).
4) D-Glycerate <=> 2-Phospho-D-glycerate. D-Glycerate + ATP <=> 2-Phospho-D-glycerate + ADP (R08572, EC 2.7.1.165). Catalysed by glycerate 2-kinase: ttuD1 (TspCOW1_10730).
5) 2-Phospho-D-glycerate <=> Phosphoenolpyruvate. Reaction R00658 (eno), as in step 9 of module M00001.
6) Phosphoenolpyruvate <=> Oxaloacetate. Reaction R00345 (ppc), as in step 3 of module M00173.
7) Oxaloacetate <=> (S)-Malate. Reaction R00342.
8) (S)-Malate <=> L-Malyl-CoA. Reaction R01256.
9) L-Malyl-CoA <=> Glyoxylate. Reaction R00473.
10) Glyoxylate <=> Glycine. Reaction R00588 (agxT), as in step 2 of module M00346.

Thiamine biosynthesis, prokaryotes, AIR (+ DXP/glycine) => TMP/TPP (module M00895, partly present)
1) Sulfur-carrier protein <=> Adenylyl-[sulfur-carrier protein]. Reaction R07459.
2) Adenylyl-[sulfur-carrier protein] <=> Thiocarboxy-[sulfur-carrier protein]. Reaction R07461.
3) New starting compound: Glycine <=> Iminoglycine. Glycine + Oxygen <=> Iminoglycine + Hydrogen peroxide (R07463, EC 1.4.3.19). Catalysed by glycine oxidase: TspCOW1_17370.
4) 1-Deoxy-D-xylulose 5-phosphate + Iminoglycine + Thiocarboxy-[sulfur-carrier protein] <=> 2-[(2R,5Z)-2-Carboxy-4-methylthiazol-5(2H)-ylidene]ethyl phosphate. 1-Deoxy-D-xylulose 5-phosphate + Iminoglycine + Thiocarboxy-[sulfur-carrier protein] <=> 2-[(2R,5Z)-2-Carboxy-4-methylthiazol-5(2H)-ylidene]ethyl phosphate + Sulfur-carrier protein + 2 H2O (R10247, EC 2.8.1.10). Catalysed by thiazole synthase: thiG (TspCOW1_21850).
5) 2-[(2R,5Z)-2-Carboxy-4-methylthiazol-5(2H)-ylidene]ethyl phosphate <=> 2-(2-Carboxy-4-methylthiazol-5-yl)ethyl phosphate. Reaction R09977.
6) New starting compound: Aminoimidazole ribotide <=> 4-Amino-2-methyl-5-(phosphooxymethyl)pyrimidine. Aminoimidazole ribotide + S-Adenosyl-L-methionine <=> 4-Amino-2-methyl-5-(phosphooxymethyl)pyrimidine + 5'-Deoxyadenosine + L-Methionine + Formate + CO (R03472, EC 4.1.99.17). Catalysed by phosphomethylpyrimidine synthase: thiC (TspCOW1_20660).
